Lactobacillus ruminis strain GRL1172 (Tjmoutinho/Lactobacillus): genome-scale metabolic model of Ligilactobacillus ruminis
File 1623.15.xml in the GitHub repository Tjmoutinho/Lactobacillus.

The model has 1040 reactions, 1128 metabolites and 498 genes. Metabolites by compartment: cytosol 1048, extracellular 80.
The model file names no subsystems; reactions are grouped by the subsystem or pathway that their identifiers have in BiGG, VMH, KEGG or MetaCyc, so a group may be only a fragment of its pathway.

Subsystems (reactions, genes):
- Reactions with no subsystem: 348, 200
- Exchange and demand reactions: 81, 0
- Transport: 80, 71
- Purine metabolism: 40, 40
- Pyrimidine metabolism: 38, 33
- Glycolysis / Gluconeogenesis: 19, 30
- Arginine and proline metabolism: 18, 14
- Fatty acid biosynthesis: 18, 5
- Phenylalanine, tyrosine and tryptophan biosynthesis: 17, 15
- Alanine, aspartate and glutamate metabolism: 14, 18
- Cysteine and methionine metabolism: 14, 13
- Glycine, serine and threonine metabolism: 14, 19
- Amino sugar and nucleotide sugar metabolism: 14, 16
- Porphyrin and chlorophyll metabolism: 14, 1
- Galactose metabolism: 13, 10
- Histidine metabolism: 13, 13
- One carbon pool by folate: 11, 7
- Pentose phosphate pathway: 11, 11
- Pantothenate and CoA biosynthesis: 10, 5
- Nicotinate and nicotinamide metabolism: 10, 11
- Starch and sucrose metabolism: 9, 7
- Glycerophospholipid metabolism: 9, 9
- Terpenoid backbone biosynthesis: 9, 8
- Pentose and glucuronate interconversions: 8, 10
- Peptidoglycan biosynthesis: 7, 5
- Propanoate metabolism: 7, 9
- Lysine biosynthesis: 7, 4
- Vitamin B6 metabolism: 7, 5
- Fructose and mannose metabolism: 7, 7
- Naphthalene degradation: 7, 4
- Ubiquinone and other terpenoid-quinone biosynthesis: 7, 5
- Primary bile acid biosynthesis: 6, 6
- Anthocyanin biosynthesis: 6, 1
- Pyruvate metabolism: 6, 9
- Folate biosynthesis: 5, 3
- Citrate cycle (TCA cycle): 5, 3
- Streptomycin biosynthesis: 4, 6
- Atrazine degradation: 4, 3
- Retinol metabolism: 4, 4
- Carbon fixation in photosynthetic organisms: 4, 4
- Sphingolipid metabolism: 3, 2
- Methane metabolism: 3, 5
- Phenylalanine metabolism: 3, 6
- Glycerolipid metabolism: 3, 5
- Geraniol degradation: 3, 1
- Steroid biosynthesis: 3, 1
- Valine, leucine and isoleucine degradation: 3, 1
- Drug metabolism - cytochrome P450: 3, 3
- Glyoxylate and dicarboxylate metabolism: 3, 3
- Glutathione metabolism: 3, 3
- Tryptophan metabolism: 3, 2
- Thiamine metabolism: 3, 3
- D-Glutamine and D-glutamate metabolism: 3, 3
- Limonene and pinene degradation: 2, 1
- beta-Alanine metabolism: 2, 2
- Ascorbate and aldarate metabolism: 2, 3
- Taurine and hypotaurine metabolism: 2, 3
- Inositol phosphate metabolism: 2, 1
- Riboflavin metabolism: 2, 1
- Aminobenzoate degradation: 2, 2
- Ether lipid metabolism: 2, 1
- Polycyclic aromatic hydrocarbon degradation: 2, 1
- Lysine degradation: 2, 1
- Chloroalkane and chloroalkene degradation: 2, 3
- Fatty Acid Degradation: 2, 3
- D-Alanine metabolism: 2, 1
- Carotenoid biosynthesis: 2, 5
- Glycosphingolipid biosynthesis - ganglio series: 2, 2
- Drug metabolism - other enzymes: 2, 2
- Tyrosine metabolism: 2, 3
- Biosynthesis of siderophore group nonribosomal peptides: 1, 1
- S-adenosyl-L-methionine cycle I: 1, 1
- superpathway of purines degradation in plants: 1, 1
- (aminomethyl)phosphonate degradation: 1, 1
- Phosphonate and phosphinate metabolism: 1, 1
- pyruvate fermentation to opines: 1, 1
- L-proline biosynthesis II (from arginine): 1, 1
- poly(ribitol phosphate) wall teichoic acid biosynthesis I (B. subtilis): 1, 1
- fructan biosynthesis: 1, 2
- glycerol degradation I: 1, 1
- citrate lyase activation: 1, 1
- Clavulanic acid biosynthesis: 1, 2
- Synthesis and degradation of ketone bodies: 1, 1
- succinoglycan biosynthesis: 1, 2
- Flavone and flavonol biosynthesis: 1, 1
- Butanoate metabolism: 1, 1
- rubber biosynthesis: 1, 1
- Nitrogen metabolism: 1, 1
- sophoraflavanone G biosynthesis: 1, 1
- heterolactic fermentation: 1, 1
- ATP biosynthesis: 1, 5
- Caprolactam degradation: 1, 1
- Lipopolysaccharide biosynthesis: 1, 1
- superpathway of methylglyoxal degradation: 1, 1
- dibenzothiophene desulfurization: 1, 1
- lactose degradation II: 1, 1
- Cyanoamino acid metabolism: 1, 1
- Metabolism of xenobiotics by cytochrome P450: 1, 3
- Benzoate degradation: 1, 1
- L-lysine biosynthesis V: 1, 1
- Sesquiterpenoid and triterpenoid biosynthesis: 1, 1
- Styrene degradation: 1, 1
- C5-Branched dibasic acid metabolism: 1, 1
- sedoheptulose bisphosphate bypass: 1, 3
- pentose phosphate pathway (oxidative branch) I: 1, 1
- 2'-deoxymugineic acid phytosiderophore biosynthesis: 1, 1
- superpathway of pentose and pentitol degradation: 1, 1
- superpathway of ergosterol biosynthesis I: 1, 0
- superpathway of chorismate metabolism: 1, 0
- L-leucine degradation I: 1, 0
- L-isoleucine degradation I: 1, 0
- enterobacterial common antigen biosynthesis: 1, 0

Biomass reaction GramPositiveBiomass auto biomass: 41.2914 ATP + 0.00793966 NAD + 0.00793966 NADP + 0.00793966 CoA + 0.00793966 FAD + 0.00793966 Pyridoxal phosphate + 0.00793966 S-Adenosyl-L-methionine + 0.261005 L-Glutamate + 0.00793966 Heme + 0.00793966 Mn2+ + 0.409331 Glycine + 0.00793966 Zn2+ + 0.267561 L-Alanine + 0.0424026 GTP + 0.323695 L-Lysine + 0.148326 L-Aspartate + 0.00793966 GSH + 0.00793966 Sulfate + 0.193398 L-Arginine + 0.0261242 CTP + 0.261005 L-Glutamine + 0.216753 L-Serine + 0.00793966 TPP + 0.00793966 Cu2+ + 0.113498 L-Methionine + 0.0282247 UTP + 0.00793966 Ca2+ + 0.0544956 L-Tryptophan + 0.176189 L-Phenylalanine + 41.257 H+ + 0.11104 L-Tyrosine + 0.056954 L-Cysteine + 0.00793966 Tetrahydrofolate + 0.00793966 Cl- + 0.34746 L-Leucine + 0.0152329 dATP + 0.00793966 Putrescine + 0.0819482 L-Histidine + 0.161028 L-Proline + 0.148326 L-Asparagine + 0.00793966 Co2+ + 0.307716 L-Valine + 0.186842 L-Threonine + 0.00793966 Calomide + 0.00793966 10-Formyltetrahydrofolate + 0.00793966 K+ + 0.00793966 Riboflavin + 0.0116424 dGTP + 0.00793966 Mg + 0.00793966 Spermidine + 0.270429 L-Isoleucine + 0.00793966 5-Methyltetrahydrofolate + 0.0116424 dCTP + 0.0152329 TTP + 0.00793966 Siroheme + 0.00180606 Bactoprenyl diphosphate + 0.00793966 Fe2+ + 0.00793966 fe3 + 0.00180606 tcam + 0.00793966 ACP + 0.00793966 2-Demethylmenaquinone 8 + 0.00793966 Menaquinone 8 + 0.00858713 phosphatidylethanolamine dioctadecanoyl + 0.00858713 Phosphatidylglycerol dioctadecanoyl + 0.00793966 Ubiquinone-8 + 0.00180606 Peptidoglycan polymer (n subunits) + 0.00180606 glycerol teichoic acid (n=45), linked, unsubstituted + 0.00180606 glycerol teichoic acid (n=45), linked, D-ala substituted + 0.00180606 glycerol teichoic acid (n=45), linked, glucose substituted + 0.00858713 Diisoheptadecanoylphosphatidylethanolamine + 0.00858713 Dianteisoheptadecanoylphosphatidylethanolamine + 0.00858713 Diisoheptadecanoylphosphatidylglycerol + 0.00858713 Dianteisoheptadecanoylphosphatidylglycerol + 0.00180606 Stearoyllipoteichoic acid (n=24), linked, unsubstituted + 0.00180606 Isoheptadecanoyllipoteichoic acid (n=24), linked, unsubstituted + 0.00180606 Anteisoheptadecanoyllipoteichoic acid (n=24), linked, unsubstituted + 0.00180606 Stearoyllipoteichoic acid (n=24), linked, glucose substituted + 0.00180606 Isoheptadecanoyllipoteichoic acid (n=24), linked, glucose substituted + 0.00180606 Anteisoheptadecanoyllipoteichoic acid (n=24), linked, glucose substituted + 0.00180606 Stearoyllipoteichoic acid (n=24), linked, N-acetyl-D-glucosamine + 0.00180606 Isoheptadecanoyllipoteichoic acid (n=24), linked, N-acetyl-D-glucosamine + 0.00180606 Anteisoheptadecanoyllipoteichoic acid (n=24), linked, N-acetyl-D-glucosamine + 0.00180606 Stearoyllipoteichoic acid (n=24), linked, D-alanine substituted + 0.00180606 Isoheptadecanoyllipoteichoic acid (n=24), linked, D-alanine substituted + 0.00180606 Anteisoheptadecanoyllipoteichoic acid (n=24), linked, D-alanine substituted + 0.00858713 Stearoylcardiolipin (B. subtilis) + 0.00858713 Isoheptadecanoylcardiolipin (B. subtilis) + 0.00858713 Anteisoheptadecanoylcardiolipin (B. subtilis) + Protein biosynthesis + DNA replication + RNA transcription => 45.354 H2O + 41.257 ADP + 41.2491 Phosphate + 0.184897 PPi + 0.00793966 Dimethylbenzimidazole + 0.00793966 Cobinamide + Biomass + 0.00793966 apo-ACP + 0.00722423 Peptidoglycan polymer (n-1 subunits)